A KEGG organism pathway
Organism: Citrus sinensis (Valencia orange) (Eukaryotes > Plants > Eudicots > Rue family) (part 4 of 6)
Derived from the reference map by orthology, which does not show that the pathway is active here.

Further reactions:
  L-Cysteine + Hydrogen cyanide <=> 3-Cyano-L-alanine. L-Cysteine + Hydrogen cyanide <=> Hydrogen sulfide + 3-Cyano-L-alanine (R03524, EC 4.4.1.9). Catalysed by L-3-cyanoalanine synthase/ cysteine synthase: 102609716, 127901209.
  3-Cyano-L-alanine <=> L-Aspartate. 3-Cyano-L-alanine + 2 H2O <=> L-Aspartate + Ammonia (R00486, EC 3.5.5.4). Catalysed by beta-cyano-L-alanine hydratase/nitrilase: 102624718, 102626612.
  L-Aspartate <=> Oxaloacetate. L-Aspartate + 2-Oxoglutarate <=> Oxaloacetate + L-Glutamate (R00355, EC 2.6.1.1). Catalysed by aspartate aminotransferase, chloroplastic: 102617301; aspartate aminotransferase, cytoplasmic: 102620904, 102621670, 102622558; aspartate aminotransferase, mitochondrial: 102617696, 102625863.
  Oxaloacetate <=> Phosphoenolpyruvate. ATP + Oxaloacetate <=> ADP + Phosphoenolpyruvate + CO2 (R00341, EC 4.1.1.49). Catalysed by phosphoenolpyruvate carboxykinase (ATP): 102623813, 102629129.
  Pyruvate <=> Phosphoenolpyruvate. ATP + Pyruvate <=> ADP + Phosphoenolpyruvate (R00200, EC 2.7.1.40). Catalysed by pyruvate kinase: 102578009, 102606913, 102609200, 102611699, 102612172, 102618099, 102619606, 102620014, 102623503, 102627385, 102627705.
  Pyruvate <=> Acetyl-CoA. Pyruvate + CoA + NAD+ <=> Acetyl-CoA + CO2 + NADH + H+ (R00209, EC 1.2.1.104). Catalysed by pyruvate dehydrogenase E1 component subunit alpha: 102613187, 102622026; pyruvate dehydrogenase E1 component subunit beta: 102608638, 102610434; dihydrolipoyl dehydrogenase: 102624649, 102627107; pyruvate dehydrogenase E2 component (dihydrolipoyllysine-residue acetyltransferase): 102607666, 102609118, 102619741, 102627250, 102629198.
  Phenylacetothiohydroximate <=> Benzyl-desulfoglucosinolate. UDP-glucose + Phenylacetothiohydroximate <=> UDP + Desulfoglucotropeolin (R03213, EC 2.4.1.195). Catalysed by N-hydroxythioamide S-beta-glucosyltransferase: 102614568, 102630144.
  L-Phenylalanine <=> N-Hydroxy-L-phenylalanine. L-Phenylalanine + Oxygen + [Reduced NADPH---hemoprotein reductase] <=> N-Hydroxy-L-phenylalanine + [Oxidized NADPH---hemoprotein reductase] + H2O (R09579, EC 1.14.14.40). Catalysed by phenylalanine N-monooxygenase: 102609684, 102610000, 102612895, 102613196, 102614859, 102624911, 102625186, 102626076, 112498657.
  N-Hydroxy-L-phenylalanine <=> N,N-Dihydroxy-L-phenylalanine. N-Hydroxy-L-phenylalanine + Oxygen + [Reduced NADPH---hemoprotein reductase] <=> N,N-Dihydroxy-L-phenylalanine + [Oxidized NADPH---hemoprotein reductase] + H2O (R09580, EC 1.14.14.40). Catalysed by phenylalanine N-monooxygenase: 102609684, 102610000, 102612895, 102613196, 102614859, 102624911, 102625186, 102626076, 112498657.
  N,N-Dihydroxy-L-phenylalanine <=> (E)-Phenylacetaldoxime. N,N-Dihydroxy-L-phenylalanine <=> (E)-Phenylacetaldoxime + CO2 + H2O (R09581, EC 1.14.14.40). Catalysed by phenylalanine N-monooxygenase: 102609684, 102610000, 102612895, 102613196, 102614859, 102624911, 102625186, 102626076, 112498657.
  Caffeate <=> Caffeoyl-CoA. ATP + Caffeate + CoA <=> AMP + Diphosphate + Caffeoyl-CoA (R01943, EC 6.2.1.12). Catalysed by 4-coumarate--CoA ligase: 102609336, 102609606, 102610430, 102611686, 102613925, 102617041, 102623419, 102624997, 102626986, 102627453, 102629456.
  Caffeate <=> Ferulate. S-Adenosyl-L-methionine + Caffeate <=> S-Adenosyl-L-homocysteine + Ferulate (R03366, EC 2.1.1.68). Catalysed by caffeic acid 3-O-methyltransferase / acetylserotonin O-methyltransferase / flavone 3'-O-methyltransferase: 102609664, 102609976, 102610562, 102610871, 102611981, 102612475, 102613152, 102619425, 102620276, 102620338, 102620533, 102622352, 102623037, 102623705, 102625353, 102626016, 102627175, 102629858, 102630049, 102630642, 127898632, 127900384, 127901112, 127901145, 127901524, 127901780, 127901800, 127902074.
  Ferulate <=> Feruloyl-CoA. ATP + Ferulate + CoA <=> AMP + Diphosphate + Feruloyl-CoA (R02194, EC 6.2.1.12). Catalysed by 4-coumarate--CoA ligase: 102609336, 102609606, 102610430, 102611686, 102613925, 102617041, 102623419, 102624997, 102626986, 102627453, 102629456.
  5-Hydroxyferuloyl-CoA <=> 5-Hydroxyconiferaldehyde. 5-Hydroxyferuloyl-CoA + NADPH + H+ <=> 5-Hydroxyconiferaldehyde + CoA + NADP+ (R06569, EC 1.2.1.44). Catalysed by cinnamoyl-CoA reductase: 102608002, 102608284, 102615114, 102615391, 102629773.
  5-Hydroxyconiferaldehyde <=> 5-Hydroxyconiferyl alcohol. 5-Hydroxyconiferaldehyde + NADPH + H+ <=> 5-Hydroxyconiferyl alcohol + NADP+ (R06570, EC 1.1.1.195). Catalysed by cinnamyl-alcohol dehydrogenase: CAD, 102617066, 102619591, 102621806; cinnamyl-alcohol dehydrogenase: 102617916, 102618195, 102618474, 102618663, 102628004, 102630907.
  5-Hydroxyconiferyl alcohol <=> Sinapyl alcohol. 5-Hydroxyconiferyl alcohol + S-Adenosyl-L-methionine <=> Sinapyl alcohol + S-Adenosyl-L-homocysteine (R06577, EC 2.1.1.68). Catalysed by caffeic acid 3-O-methyltransferase / acetylserotonin O-methyltransferase / flavone 3'-O-methyltransferase: 102609664, 102609976, 102610562, 102610871, 102611981, 102612475, 102613152, 102619425, 102620276, 102620338, 102620533, 102622352, 102623037, 102623705, 102625353, 102626016, 102627175, 102629858, 102630049, 102630642, 127898632, 127900384, 127901112, 127901145, 127901524, 127901780, 127901800, 127902074.
  Sinapyl alcohol <=> Syringyl lignin (R03919, EC 1.11.1.7). Catalysed by peroxidase: 102606727, 102606736, 102606807, 102607325, 102607425, 102607919, 102608175, 102608531, 102608818, 102610429, 102610813, 102610999, 102611127, 102611532, 102611617, 102612190, 102612242, 102612577, 102612835, 102612841, 102613137, 102613150, 102613627, 102614012, 102614227, 102614517, 102614803, 102615475, 102615479, 102616942, 102617251, 102617398, 102617468, 102617846, 102618017, 102619020, 102619401, 102619551, 102619632, 102620208, 102620211, 102620525, 102620960, 102621985, 102622157, 102622610, 102622699, 102624858, 102624908, 102625757, 102626253, 102626445, 102626547, 102626970, 102627290, 102627605, 102628239, 102629002, 102629434, 102629997, 102630558, 102630715, 102630988, 102631019, 102631301, 102631310, 107174216, 112497252; peroxiredoxin 6: 102622715.
  5-Hydroxyferuloyl-CoA <=> Sinapoyl-CoA. 5-Hydroxyferuloyl-CoA + S-Adenosyl-L-methionine <=> Sinapoyl-CoA + S-Adenosyl-L-homocysteine (R06578, EC 2.1.1.104). Catalysed by caffeoyl-CoA O-methyltransferase: 102616576, 102617076, 102617232, 102619432, 102622674, 102627979, 112495545.
  Feruloyl-CoA <=> 6-Hydroxyferuloyl-CoA. Feruloyl-CoA + 2-Oxoglutarate + Oxygen <=> 6-Hydroxyferuloyl-CoA + Succinate + CO2 (R11549, EC 1.14.11.61). Catalysed by feruloyl-CoA 6-hydroxylase: 102613413; feruloyl-CoA 6-hydroxylase / trans-4-coumaroyl-CoA 2-hydroxylase: 102611531, 102611821, 102612308, 127900396.
  Scopoletin <=> Scopolin. UDP-glucose + Scopoletin <=> UDP + Scopolin (R03594, EC 2.4.1.128). Catalysed by scopoletin glucosyltransferase: 102615067, 102615348, 102615640.
  Scopoletin <=> Fraxetin. Scopoletin + 2-Oxoglutarate + Oxygen <=> Fraxetin + Succinate + CO2 (R12222, EC 1.14.11.60). Catalysed by scopoletin 8-hydroxylase: 102607640.
  Fraxetin <=> Sideretin. Fraxetin + [Reduced NADPH---hemoprotein reductase] + Oxygen <=> Sideretin + [Oxidized NADPH---hemoprotein reductase] + H2O (R12223, EC 1.14.14.164). Catalysed by fraxetin 5-hydroxylase: 102608597.
  Ferulate <=> 5-Hydroxyferulic acid. Ferulate + NADPH + H+ + Oxygen <=> 5-Hydroxyferulic acid + NADP+ + H2O (R07440, EC 1.14.13.-). Catalysed by ferulate-5-hydroxylase: 102629212, 102629219.
  5-Hydroxyferulic acid <=> Sinapate. S-Adenosyl-L-methionine + 5-Hydroxyferulic acid <=> S-Adenosyl-L-homocysteine + Sinapate (R02379, EC 2.1.1.68). Catalysed by caffeic acid 3-O-methyltransferase / acetylserotonin O-methyltransferase / flavone 3'-O-methyltransferase: 102609664, 102609976, 102610562, 102610871, 102611981, 102612475, 102613152, 102619425, 102620276, 102620338, 102620533, 102622352, 102623037, 102623705, 102625353, 102626016, 102627175, 102629858, 102630049, 102630642, 127898632, 127900384, 127901112, 127901145, 127901524, 127901780, 127901800, 127902074.
  Sinapate <=> Sinapoyl-CoA. ATP + Sinapate + CoA <=> AMP + Diphosphate + Sinapoyl-CoA (R02221, EC 6.2.1.12). Catalysed by 4-coumarate--CoA ligase: 102609336, 102609606, 102610430, 102611686, 102613925, 102617041, 102623419, 102624997, 102626986, 102627453, 102629456.
  5-Hydroxyferulic acid <=> 5-Hydroxyferuloyl-CoA. 5-Hydroxyferulic acid + CoA + ATP <=> 5-Hydroxyferuloyl-CoA + AMP + Diphosphate (R06583, EC 6.2.1.12). Catalysed by 4-coumarate--CoA ligase: 102609336, 102609606, 102610430, 102611686, 102613925, 102617041, 102623419, 102624997, 102626986, 102627453, 102629456.
  L-Tyrosine <=> 3,4-Dihydroxy-L-phenylalanine. Oxygen + 2 L-Tyrosine <=> 2 3,4-Dihydroxy-L-phenylalanine (R00031, EC 1.10.3.1). Catalysed by polyphenol oxidase: 102625572.
  3,4-Dihydroxy-L-phenylalanine <=> Dopamine. 3,4-Dihydroxy-L-phenylalanine <=> Dopamine + CO2 (R02080, EC 4.1.1.28). Catalysed by aromatic-L-amino-acid/L-tryptophan decarboxylase: 102607021, 102607468, 102609487, 102609509, 102610100, 102616375, 102628190, 112497549.
  Dopamine <=> 3,4-Dihydroxyphenylacetaldehyde. Dopamine + H2O + Oxygen <=> 3,4-Dihydroxyphenylacetaldehyde + Ammonia + Hydrogen peroxide (R04300, EC 1.4.3.21). Catalysed by primary-amine oxidase: 102610710, 102611727, 102618241, 102623979, 102624545, 102625302, 102628236.
  L-Tyrosine <=> 3-(4-Hydroxyphenyl)pyruvate. L-Tyrosine + 2-Oxoglutarate <=> 3-(4-Hydroxyphenyl)pyruvate + L-Glutamate (R00734, EC 2.6.1.1, 2.6.1.5, 2.6.1.9). Catalysed by aspartate aminotransferase, chloroplastic: 102617301; tyrosine aminotransferase: 102611153, 102612119, 102612421, 102612722, 102617885, 102619270; histidinol-phosphate aminotransferase: 102626379; aspartate aminotransferase, cytoplasmic: 102620904, 102621670, 102622558; aspartate aminotransferase, mitochondrial: 102617696, 102625863; bifunctional aspartate aminotransferase and glutamate/aspartate-prephenate aminotransferase: 102629885.
  L-Tyrosine <=> Tyramine. L-Tyrosine <=> Tyramine + CO2 (R00736, EC 4.1.1.28). Catalysed by aromatic-L-amino-acid/L-tryptophan decarboxylase: 102607021, 102607468, 102609487, 102609509, 102610100, 102616375, 102628190, 112497549.
  Caffeic aldehyde <=> Caffeoyl-CoA. Caffeic aldehyde + CoA + NADP+ <=> Caffeoyl-CoA + NADPH + H+ (R01941, EC 1.2.1.44). Catalysed by cinnamoyl-CoA reductase: 102608002, 102608284, 102615114, 102615391, 102629773.
  Caffeic aldehyde <=> Caffeyl alcohol. Caffeic aldehyde + NADPH + H+ <=> Caffeyl alcohol + NADP+ (R06571, EC 1.1.1.195). Catalysed by cinnamyl-alcohol dehydrogenase: CAD, 102617066, 102619591, 102621806.
  Caffeyl alcohol <=> Coniferyl alcohol. Caffeyl alcohol + S-Adenosyl-L-methionine <=> Coniferyl alcohol + S-Adenosyl-L-homocysteine (R06575, EC 2.1.1.68). Catalysed by caffeic acid 3-O-methyltransferase / acetylserotonin O-methyltransferase / flavone 3'-O-methyltransferase: 102609664, 102609976, 102610562, 102610871, 102611981, 102612475, 102613152, 102619425, 102620276, 102620338, 102620533, 102622352, 102623037, 102623705, 102625353, 102626016, 102627175, 102629858, 102630049, 102630642, 127898632, 127900384, 127901112, 127901145, 127901524, 127901780, 127901800, 127902074.
  Coniferyl alcohol <=> Coniferin. UDP-glucose + Coniferyl alcohol <=> UDP + Coniferin (R02594, EC 2.4.1.111). Catalysed by coniferyl-alcohol glucosyltransferase: 102606694, 102606992, 102618236, 102631295.
  Coniferyl alcohol <=> Guaiacyl lignin (R02596, EC 1.11.1.7). Catalysed by peroxidase: 102606727, 102606736, 102606807, 102607325, 102607425, 102607919, 102608175, 102608531, 102608818, 102610429, 102610813, 102610999, 102611127, 102611532, 102611617, 102612190, 102612242, 102612577, 102612835, 102612841, 102613137, 102613150, 102613627, 102614012, 102614227, 102614517, 102614803, 102615475, 102615479, 102616942, 102617251, 102617398, 102617468, 102617846, 102618017, 102619020, 102619401, 102619551, 102619632, 102620208, 102620211, 102620525, 102620960, 102621985, 102622157, 102622610, 102622699, 102624858, 102624908, 102625757, 102626253, 102626445, 102626547, 102626970, 102627290, 102627605, 102628239, 102629002, 102629434, 102629997, 102630558, 102630715, 102630988, 102631019, 102631301, 102631310, 107174216, 112497252; peroxiredoxin 6: 102622715.
  Coniferyl alcohol <=> 5-Hydroxyconiferyl alcohol. Coniferyl alcohol + NADPH + H+ + Oxygen <=> 5-Hydroxyconiferyl alcohol + NADP+ + H2O (R06573, EC 1.14.13.-). Catalysed by ferulate-5-hydroxylase: 102629212, 102629219.
  Caffeic aldehyde <=> Coniferyl aldehyde. Caffeic aldehyde + S-Adenosyl-L-methionine <=> Coniferyl aldehyde + S-Adenosyl-L-homocysteine (R06574, EC 2.1.1.68). Catalysed by caffeic acid 3-O-methyltransferase / acetylserotonin O-methyltransferase / flavone 3'-O-methyltransferase: 102609664, 102609976, 102610562, 102610871, 102611981, 102612475, 102613152, 102619425, 102620276, 102620338, 102620533, 102622352, 102623037, 102623705, 102625353, 102626016, 102627175, 102629858, 102630049, 102630642, 127898632, 127900384, 127901112, 127901145, 127901524, 127901780, 127901800, 127902074.
  Coniferyl aldehyde <=> Ferulate. Coniferyl aldehyde + H2O + NAD+ <=> Ferulate + NADH + H+ (R05700, EC 1.2.1.68). Catalysed by coniferyl-aldehyde dehydrogenase: 102616973, 102617281.
  Coniferyl aldehyde <=> Ferulate. Coniferyl aldehyde + H2O + NADP+ <=> Ferulate + NADPH + H+ (R05701, EC 1.2.1.68). Catalysed by coniferyl-aldehyde dehydrogenase: 102616973, 102617281.
  4-Coumaryl alcohol <=> 4-Hydroxycinnamyl alcohol 4-D-glucoside. UDP-glucose + 4-Coumaryl alcohol <=> UDP + 4-Hydroxycinnamyl alcohol 4-D-glucoside (R04005, EC 2.4.1.111). Catalysed by coniferyl-alcohol glucosyltransferase: 102606694, 102606992, 102618236, 102631295.
  4-Coumaryl alcohol <=> p-Hydroxyphenyl lignin (R04007, EC 1.11.1.7). Catalysed by peroxidase: 102606727, 102606736, 102606807, 102607325, 102607425, 102607919, 102608175, 102608531, 102608818, 102610429, 102610813, 102610999, 102611127, 102611532, 102611617, 102612190, 102612242, 102612577, 102612835, 102612841, 102613137, 102613150, 102613627, 102614012, 102614227, 102614517, 102614803, 102615475, 102615479, 102616942, 102617251, 102617398, 102617468, 102617846, 102618017, 102619020, 102619401, 102619551, 102619632, 102620208, 102620211, 102620525, 102620960, 102621985, 102622157, 102622610, 102622699, 102624858, 102624908, 102625757, 102626253, 102626445, 102626547, 102626970, 102627290, 102627605, 102628239, 102629002, 102629434, 102629997, 102630558, 102630715, 102630988, 102631019, 102631301, 102631310, 107174216, 112497252; peroxiredoxin 6: 102622715.
  5-O-Caffeoylshikimic acid <=> Caffeate. 5-O-Caffeoylshikimic acid + H2O <=> Caffeate + Shikimate (R10701, EC 3.1.1.-). Catalysed by caffeoylshikimate esterase: 102612381, 102618728, 102620320, 102622303, 102630451.
  Sinapoyl aldehyde <=> Sinapoyl-CoA. Sinapoyl aldehyde + CoA + NADP+ <=> Sinapoyl-CoA + NADPH + H+ (R02220, EC 1.2.1.44). Catalysed by cinnamoyl-CoA reductase: 102608002, 102608284, 102615114, 102615391, 102629773.
  Sinapoyl aldehyde <=> Sinapate. Sinapoyl aldehyde + NAD+ + H2O <=> Sinapate + NADH + H+ (R07441, EC 1.2.1.68). Catalysed by coniferyl-aldehyde dehydrogenase: 102616973, 102617281.
  Sinapoyl aldehyde <=> Sinapate. Sinapoyl aldehyde + NADP+ + H2O <=> Sinapate + NADPH + H+ (R07442, EC 1.2.1.68). Catalysed by coniferyl-aldehyde dehydrogenase: 102616973, 102617281.
  Geranylgeranyl diphosphate <=> Phytyl diphosphate. Geranylgeranyl diphosphate + 3 H+ + 3 NADPH <=> Phytyl diphosphate + 3 NADP+ (R02063, EC 1.3.1.83). Catalysed by geranylgeranyl diphosphate/geranylgeranyl-bacteriochlorophyllide a reductase: 102606922, 102628832.
  Geranylgeranyl diphosphate <=> all-trans-Nonaprenyl diphosphate. Geranylgeranyl diphosphate + 5 Isopentenyl diphosphate <=> all-trans-Nonaprenyl diphosphate + 5 Diphosphate (R09251, EC 2.5.1.85). Catalysed by all-trans-nonaprenyl-diphosphate synthase: 102612772.
  Geranylgeranyl diphosphate <=> (E,E)-Geranyllinalool. Geranylgeranyl diphosphate + H2O <=> (E,E)-Geranyllinalool + Diphosphate (R10533, EC 4.2.3.144). Catalysed by geranyllinalool synthase: 102615273.
  (E,E)-Geranyllinalool <=> (E,E)-4,8,12-Trimethyltrideca-1,3,7,11-tetraene. (E,E)-Geranyllinalool + [Reduced NADPH---hemoprotein reductase] + Oxygen <=> (E,E)-4,8,12-Trimethyltrideca-1,3,7,11-tetraene + But-3-en-2-one + [Oxidized NADPH---hemoprotein reductase] + 2 H2O (R10562, EC 1.14.14.58). Catalysed by trimethyltridecatetraene/dimethylnonatriene synthase: 102626017, 102626501.
  ent-7alpha-Hydroxykaur-16-en-19-oic acid <=> 6beta,7beta-Dihydroxykaurenoic acid. ent-7alpha-Hydroxykaur-16-en-19-oic acid + [Reduced NADPH---hemoprotein reductase] + Oxygen <=> 6beta,7beta-Dihydroxykaurenoic acid + [Oxidized NADPH---hemoprotein reductase] + H2O (R06296, EC 1.14.14.107). Catalysed by ent-kaurenoic acid monooxygenase: 102613483, 102613777, 102614081, 102629702.
  all-trans-Neurosporene <=> beta-Zeacarotene (R04801, EC 5.5.1.19). Catalysed by lycopene beta-cyclase: CitLCYb.
  Dimethylallyl diphosphate <=> tRNA containing 6-isopentenyladenosine. Dimethylallyl diphosphate + tRNA adenine <=> Diphosphate + tRNA containing 6-isopentenyladenosine (R01122, EC 2.5.1.75). Catalysed by tRNA dimethylallyltransferase: 102615106, 102616125.
  cis-Zeatin <=> O-beta-D-Glucopyranosyl-cis-zeatin. UDP-glucose + cis-Zeatin <=> UDP + O-beta-D-Glucopyranosyl-cis-zeatin (R07260, EC 2.4.1.215). Catalysed by cis-zeatin O-glucosyltransferase: 102629740.
  Dimethylallyl diphosphate <=> N6-(delta2-Isopentenyl)-adenosine 5'-monophosphate. Dimethylallyl diphosphate + AMP <=> Diphosphate + N6-(delta2-Isopentenyl)-adenosine 5'-monophosphate (R04038, EC 2.5.1.27). Catalysed by adenylate dimethylallyltransferase (cytokinin synthase): 102623172, 102624816, 102626258, 102627215, 102631412.
  N6-(delta2-Isopentenyl)-adenosine 5'-monophosphate <=> trans-Zeatin riboside monophosphate. N6-(delta2-Isopentenyl)-adenosine 5'-monophosphate + [Reduced NADPH---hemoprotein reductase] + Oxygen <=> trans-Zeatin riboside monophosphate + [Oxidized NADPH---hemoprotein reductase] + H2O (R08055). Catalysed by cytokinin trans-hydroxylase: 102614067.
  Dihydrozeatin <=> Dihydrozeatin-O-glucoside. Dihydrozeatin + UDP-glucose <=> Dihydrozeatin-O-glucoside + UDP (R08076, EC 2.4.1.-). Catalysed by UDP-glucosyltransferase 73C: 102607870, 102610036, 102618675, 102619280, 102619860, 102621540, 102621842, 102622132, 102628707, 107174505.
  N6-(Delta2-Isopentenyl)-adenine <=> Adenine. N6-(Delta2-Isopentenyl)-adenine + H2O + Acceptor <=> Adenine + 3-Methyl-2-butenal + Reduced acceptor (R05708, EC 1.5.99.12). Catalysed by cytokinin dehydrogenase: 102611545, 102612158, 102615244, 102615601, 102616491, 102616868, 102628616.
  Dimethylallyl diphosphate <=> Isopentenyladenosine-5'-triphosphate. Dimethylallyl diphosphate + ATP <=> Isopentenyladenosine-5'-triphosphate + Diphosphate (R08051, EC 2.5.1.112). Catalysed by adenylate dimethylallyltransferase (cytokinin synthase): 102623172, 102624816, 102626258, 102627215, 102631412.
  Isopentenyladenosine-5'-triphosphate <=> trans-Zeatin riboside triphosphate. Isopentenyladenosine-5'-triphosphate + [Reduced NADPH---hemoprotein reductase] + Oxygen <=> trans-Zeatin riboside triphosphate + [Oxidized NADPH---hemoprotein reductase] + H2O (R08053). Catalysed by cytokinin trans-hydroxylase: 102614067.
  Dimethylallyl diphosphate <=> Isoprene. Dimethylallyl diphosphate <=> Isoprene + Diphosphate (R08199, EC 4.2.3.27). Catalysed by isoprene synthase: 102626262.
  Dimethylallyl diphosphate <=> 1-Hydroxy-2-methyl-2-butenyl 4-diphosphate. Dimethylallyl diphosphate + 2 Oxidized ferredoxin + H2O <=> 1-Hydroxy-2-methyl-2-butenyl 4-diphosphate + 2 Reduced ferredoxin + 2 H+ (R08210, EC 1.17.7.4). Catalysed by 4-hydroxy-3-methylbut-2-en-1-yl diphosphate reductase: 102610997.
  Menaquinone <=> Menaquinol. Menaquinone + H+ + NADH <=> Menaquinol + NAD+ (R02964, EC 1.6.5.2). Catalysed by NAD(P)H dehydrogenase (quinone): 102614295, 102615358, 102615554, 102617711, 102619203.
  Phylloquinol <=> Phylloquinone. Phylloquinone + NADH + H+ <=> Phylloquinol + NAD+ (R03816, EC 1.6.5.2). Catalysed by NAD(P)H dehydrogenase (quinone): 102614295, 102615358, 102615554, 102617711, 102619203.
  L-Glutamate <=> 2-Oxoglutarate. 2 L-Glutamate + NAD+ <=> L-Glutamine + 2-Oxoglutarate + NADH + H+ (R00093, EC 1.4.1.14). Catalysed by glutamate synthase (NADH): 102620225.
  2-Oxoglutarate <=> Succinyl-CoA. 2-Oxoglutarate + CoA + NAD+ <=> Succinyl-CoA + CO2 + NADH + H+ (R08549, EC 1.2.1.105). Catalysed by 2-oxoglutarate dehydrogenase E1 component: 102608742, 102623642; dihydrolipoyl dehydrogenase: 102624649, 102627107; 2-oxoglutarate dehydrogenase E2 component (dihydrolipoamide succinyltransferase): 102622253, 102630813.
  L-Glutamate <=> L-Glutamyl 5-phosphate. ATP + L-Glutamate <=> ADP + L-Glutamyl 5-phosphate (R00239, EC 2.7.2.11). Catalysed by delta-1-pyrroline-5-carboxylate synthetase: 102609124, 102619471.
  L-Glutamate <=> N-Acetyl-L-glutamate. Acetyl-CoA + L-Glutamate <=> CoA + N-Acetyl-L-glutamate (R00259, EC 2.3.1.1). Catalysed by glutamate N-acetyltransferase / amino-acid N-acetyltransferase: 102609577; amino-acid N-acetyltransferase: 102626052.
  N-Acetyl-L-glutamate <=> N-Acetyl-L-glutamate 5-phosphate. ATP + N-Acetyl-L-glutamate <=> ADP + N-Acetyl-L-glutamate 5-phosphate (R02649, EC 2.7.2.8). Catalysed by acetylglutamate kinase: 102627964.
  Uroporphyrinogen I <=> Coproporphyrinogen I. Uroporphyrinogen I <=> Coproporphyrinogen I + 4 CO2 (R04972, EC 4.1.1.37). Catalysed by uroporphyrinogen decarboxylase: 102620910, 102624636.
  Coproporphyrinogen III <=> Coproporphyrin III. Coproporphyrinogen III + 3 Oxygen <=> Coproporphyrin III + 3 Hydrogen peroxide (R04178, EC 1.3.3.15). Catalysed by protoporphyrinogen/coproporphyrinogen III oxidase: 102607324, 102621631.
  Protoporphyrin <=> Magnesium protoporphyrin. ATP + Protoporphyrin + Magnesium cation + H2O <=> ADP + Orthophosphate + Magnesium protoporphyrin + 2 H+ (R03877, EC 6.6.1.1). Catalysed by magnesium chelatase subunit H: 102616348; magnesium chelatase subunit D: 102628202; magnesium chelatase subunit I: 102620862.
  Magnesium protoporphyrin <=> Magnesium protoporphyrin monomethyl ester. S-Adenosyl-L-methionine + Magnesium protoporphyrin <=> S-Adenosyl-L-homocysteine + Magnesium protoporphyrin monomethyl ester (R04237, EC 2.1.1.11). Catalysed by magnesium-protoporphyrin O-methyltransferase: 102629883.
  Magnesium protoporphyrin monomethyl ester <=> 13(1)-Hydroxy-magnesium-protoporphyrin IX 13-monomethyl ester. Magnesium protoporphyrin monomethyl ester + NADPH + H+ + Oxygen <=> 13(1)-Hydroxy-magnesium-protoporphyrin IX 13-monomethyl ester + NADP+ + H2O (R06265, EC 1.14.13.81). Catalysed by magnesium-protoporphyrin IX monomethyl ester (oxidative) cyclase: 102612985.
  13(1)-Hydroxy-magnesium-protoporphyrin IX 13-monomethyl ester <=> 13(1)-Oxo-magnesium-protoporphyrin IX 13-monomethyl ester. 13(1)-Hydroxy-magnesium-protoporphyrin IX 13-monomethyl ester + NADPH + H+ + Oxygen <=> 13(1)-Oxo-magnesium-protoporphyrin IX 13-monomethyl ester + NADP+ + 2 H2O (R06266, EC 1.14.13.81). Catalysed by magnesium-protoporphyrin IX monomethyl ester (oxidative) cyclase: 102612985.
  13(1)-Oxo-magnesium-protoporphyrin IX 13-monomethyl ester <=> Divinylprotochlorophyllide. 13(1)-Oxo-magnesium-protoporphyrin IX 13-monomethyl ester + NADPH + H+ + Oxygen <=> Divinylprotochlorophyllide + NADP+ + 2 H2O (R06267, EC 1.14.13.81). Catalysed by magnesium-protoporphyrin IX monomethyl ester (oxidative) cyclase: 102612985.
  Heme <=> Heme O. Heme + H2O + trans,trans-Farnesyl diphosphate <=> Heme O + Diphosphate (R07411, EC 2.5.1.141). Catalysed by heme o synthase: 102621507, 127901104.
  Heme O <=> Heme A. Heme O + H2O + 2 Acceptor <=> Heme A + 2 Reduced acceptor (R07412, EC 1.17.99.9). Catalysed by heme a synthase: 102630339.
  Heme <=> Biliverdin. Heme + 6 Reduced ferredoxin + 3 Oxygen + 6 H+ <=> Biliverdin + Fe2+ + CO + 6 Oxidized ferredoxin + 3 H2O (R11579, EC 1.14.15.20). Catalysed by heme oxygenase (biliverdin-producing, ferredoxin): 102628729.
  3-Phospho-D-glycerate <=> 3-Phospho-D-glyceroyl phosphate. ATP + 3-Phospho-D-glycerate <=> ADP + 3-Phospho-D-glyceroyl phosphate (R01512, EC 2.7.2.3). Catalysed by phosphoglycerate kinase: 102611457, 102611752, 102626467.
  3-Phospho-D-glycerate <=> 3-Phosphonooxypyruvate. 3-Phospho-D-glycerate + NAD+ <=> 3-Phosphonooxypyruvate + NADH + H+ (R01513, EC 1.1.1.95). Catalysed by D-3-phosphoglycerate dehydrogenase / 2-oxoglutarate reductase: 102609596, 102621273, 102626787.
  L-Serine <=> Pyruvate. L-Serine <=> Pyruvate + Ammonia (R00220, EC 4.3.1.19). Catalysed by threonine dehydratase: 102621403.
  L-Serine <=> O-Phospho-L-serine. O-Phospho-L-serine + H2O <=> L-Serine + Orthophosphate (R00582, EC 3.1.3.3). Catalysed by phosphoserine phosphatase: 102624884.
  O-Phospho-L-serine <=> 3-Phosphonooxypyruvate. O-Phospho-L-serine + 2-Oxoglutarate <=> 3-Phosphonooxypyruvate + L-Glutamate (R04173, EC 2.6.1.52). Catalysed by phosphoserine aminotransferase: 102627208.
  L-Cystathionine <=> L-Homocysteine. L-Cystathionine + H2O <=> L-Homocysteine + Ammonia + Pyruvate (R01286, EC 4.4.1.13). Catalysed by cysteine-S-conjugate beta-lyase: 102608399.
  2-(2'-Methylthio)ethylmalic acid <=> 3-(2'-Methylthio)ethylmalic acid (R08620, EC 4.2.1.170). Catalysed by 3-isopropylmalate/(R)-2-methylmalate dehydratase large subunit: 102613284.
  2-Oxo-5-methylthiopentanoic acid <=> Homomethionine. 2-Oxo-5-methylthiopentanoic acid + L-Amino acid <=> Homomethionine + 2-Oxo acid (R08622, EC 2.6.1.-). Catalysed by branched-chain amino acid aminotransferase: 102614136, 102614378, 102614611, 102627781, 102628273, 102628935.
  4-Methylthiobutylthiohydroximate <=> 3-Methylthiopropyl-desulfoglucosinolate. 4-Methylthiobutylthiohydroximate + UDP-glucose <=> 3-Methylthiopropyl-desulfoglucosinolate + UDP (R08668, EC 2.4.1.195). Catalysed by N-hydroxythioamide S-beta-glucosyltransferase: 102614568, 102630144.
  L-Homocysteine <=> L-Methionine. 5-Methyltetrahydropteroyltri-L-glutamate + L-Homocysteine <=> Tetrahydropteroyltri-L-glutamate + L-Methionine (R04405, EC 2.1.1.14). Catalysed by 5-methyltetrahydropteroyltriglutamate--homocysteine methyltransferase: 102606650, 102616845, 102631249.
  L-Homocysteine <=> L-Methionine. S-Methyl-L-methionine + L-Homocysteine <=> 2 L-Methionine (R11063, EC 2.1.1.10). Catalysed by homocysteine S-methyltransferase: 102614076, 102618286, 102628438.
  2-Phospho-D-glycerate <=> Phosphoenolpyruvate. 2-Phospho-D-glycerate <=> Phosphoenolpyruvate + H2O (R00658, EC 4.2.1.11). Catalysed by enolase 1/2/3: 102612999, 102616210, 102622213, 102626839.
  2-Phospho-D-glycerate <=> 3-Phospho-D-glycerate (R01518, EC 5.4.2.11, 5.4.2.12). Catalysed by 2,3-bisphosphoglycerate-dependent phosphoglycerate mutase: 102612693, 102616660; 2,3-bisphosphoglycerate-independent phosphoglycerate mutase: 102622582; 2,3-bisphosphoglycerate-dependent phosphoglycerate mutase: 102607389.
  Ammonia <=> L-Glutamine. L-Glutamine + H2O <=> L-Glutamate + Ammonia (R00256, EC 6.3.5.5). Catalysed by carbamoyl-phosphate synthase large subunit: 102623589; carbamoyl-phosphate synthase small subunit: 102620935.
  L-Proline <=> (S)-1-Pyrroline-5-carboxylate. L-Proline + NAD+ <=> (S)-1-Pyrroline-5-carboxylate + NADH + H+ (R01248, EC 1.5.1.2). Catalysed by pyrroline-5-carboxylate reductase: 102613618.
  L-Proline <=> (S)-1-Pyrroline-5-carboxylate. L-Proline + NADP+ <=> (S)-1-Pyrroline-5-carboxylate + NADPH + H+ (R01251, EC 1.5.1.2). Catalysed by pyrroline-5-carboxylate reductase: 102613618.
  L-Proline <=> (S)-1-Pyrroline-5-carboxylate. L-Proline + Quinone <=> (S)-1-Pyrroline-5-carboxylate + Hydroquinone (R01253, EC 1.5.5.2). Catalysed by proline dehydrogenase: 102606965.
  ATP + Glycerol <=> ADP + sn-Glycerol 3-phosphate (R00847, EC 2.7.1.30). Catalysed by glycerol kinase: 102615775.
  Links sn-Glycerol 3-phosphate and Glycerol. sn-Glycerol 3-phosphate + H2O <=> Glycerol + Orthophosphate (R00841, EC 3.1.3.21). Catalysed by (DL)-glycerol-3-phosphatase: 102608707.
  ADP <=> ATP. ATP + H2O <=> ADP + Orthophosphate (R00086, EC 3.6.1.15, 3.6.1.5). Catalysed by apyrase: 102616215; nucleoside-triphosphatase: 102631298; apyrase: 102627845.
  Links 1-Acylglycerol and Glycerol. 1-Acylglycerol + H2O <=> Glycerol + Fatty acid (R01351, EC 3.1.1.23). Catalysed by acylglycerol lipase: 102616060, 102616178, 102629608, 112497141.
  Links D-Glyceraldehyde and D-Glycerate. D-Glyceraldehyde + NAD+ + H2O <=> D-Glycerate + NADH + H+ (R01752, EC 1.2.1.3). Catalysed by aldehyde dehydrogenase (NAD+): 102608060, 102611460, 102613074, 102615535, 102620499, 102624275, 102627492; aldehyde dehydrogenase family 7 member A1: 102620491.
  Links Triacylglycerol and 1,2-Diacyl-sn-glycerol. Triacylglycerol + H2O <=> 1,2-Diacyl-sn-glycerol + Fatty acid (R02250, EC 3.1.1.3). Catalysed by TAG lipase / steryl ester hydrolase / phospholipase A2 / LPA acyltransferase: 102609626.
  1,2-Diacyl-sn-glycerol <=> Phosphatidate. Phosphatidate + H2O <=> 1,2-Diacyl-sn-glycerol + Orthophosphate (R02239, EC 3.1.3.4). Catalysed by phosphatidate phosphatase LPIN: 102612781, 102615786; diacylglycerol diphosphate phosphatase / phosphatidate phosphatase: 102609919, 102610220, 102622378.
  Phosphatidylserine <=> Phosphatidylethanolamine. Phosphatidylserine <=> Phosphatidylethanolamine + CO2 (R02055, EC 4.1.1.65). Catalysed by phosphatidylserine decarboxylase: 102624026, 102627056.
  Phosphatidylethanolamine <=> Phosphatidate. Phosphatidylethanolamine + H2O <=> Ethanolamine + Phosphatidate (R02051, EC 3.1.4.4). Catalysed by phospholipase D1/2: 102578017, 102578045, 102606741, 102614125, 102615105, 102618083, 102619040, 102621799, 102622948, 102626649; phospholipase D3/4: 102629400.
  Phosphatidate <=> CDP-diacylglycerol. CTP + Phosphatidate <=> Diphosphate + CDP-diacylglycerol (R01799, EC 2.7.7.41). Catalysed by phosphatidate cytidylyltransferase: 102610652, 102629990.

The pathway described above: Biosynthesis of secondary metabolites - Citrus sinensis (Valencia orange)
KEGG pathway cit01110
